Toluene degradation in Rhizobium sp. (strain NGR234)
Subsystem of Path2Models BMID000000141777, a genome-scale metabolic model of Rhizobium sp. (strain NGR234). It holds 7 reactions and 18 genes.
The model assigns no subsystems; reactions are grouped by the KEGG pathway of their KEGG reaction, so a group may be only a fragment of its pathway. Arrows are two-way because the pipeline did not curate directions.

- 2 H(+) + 3-methyl-cis,cis-muconate <=> dioxygen + 4-methylcatechol in the intracellular. 4-Methylcatechol:oxygen 1,2-oxidoreductase(decyclizing) (EC 1.13.11.1), encoded by NGR_b05930.
- H(+) + NADH(2-) + dioxygen + toluene <=> toluene-cis-1,2-dihydrodiol + NAD(+) in the intracellular. toluene,NADH:oxygen oxidoreductase (1,2-hydroxylating) (EC 1.14.12.11), encoded by NGR_b07640 or NGR_b16350 or NGR_b17090 or NGR_b17100 or NGR_b23540 or NGR_c04050.
- H2O + 3-phenylphenol + NADP(+) <=> H(+) + dioxygen + NADPH + toluene in the intracellular. Toluene,NADPH:oxogen oxidoreductase (3-hydroxylating) (EC 1.14.13.-), encoded by NGR_c27830.
- H2O + 3-Chloro-2-methyldienelactone <=> H(+) + 3-chloro-2-methyl-maleylacetate in the intracellular. dienelactone hydrolase (EC 3.1.1.45), encoded by NGR_c03800.
- H2O + 2-chloro-5-methyl-dienelactone <=> H(+) + 2-chloro-5-methyl-maleylacetate in the intracellular. dienelactone hydrolase (EC 3.1.1.-, 3.1.1.45), encoded by NGR_c03800.
- H2O + 4-methyl-3-oxoadipate-enol-lactone <=> H(+) + 4-methyl-3-oxoadipate in the intracellular. R09226 (EC 3.1.1.-, 3.1.1.24), encoded by MetaCyc_GBYN_5815_MONOMER.
- H2O + (E)-2-benzylidenesuccinyl-CoA(5-) <=> 2-carboxymethyl-3-hydroxyphenylpropionyl-CoA in the intracellular. R05599 (EC 4.2.1.-), encoded by MetaCyc_GBYN_4859_MONOMER or MetaCyc_GBYN_490_MONOMER or MetaCyc_GBYN_1023_MONOMER or MetaCyc_GBYN_2601_MONOMER or MetaCyc_GBYN_2602_MONOMER or MetaCyc_GBYN_2606_MONOMER or MetaCyc_GBYN_3287_MONOMER or MetaCyc_GBYN_3699_MONOMER.